Histidine Metabolism in an organism or community that the file does not name
Subsystem of M_barkeri_model_iMG746_trimmed (MathCancer/PhysiCell), a genome-scale metabolic model of an organism or community that the file does not name. It holds 11 reactions and 12 genes.

1. ribose 5 phosphate isomerase, EC 5.3.1.6
   D-Ribulose-5-phosphate → alpha-D-Ribose-5-phosphate  (cytoplasm)
   Genes: Mbar_A3172

2. phosphoribosylpyrophosphate synthetase, EC 2.7.6.1
   ATP + alpha-D-Ribose-5-phosphate → AMP + H + 5-Phospho-alpha-D-ribose-1-diphosphate  (cytoplasm)
   Genes: Mbar_A0363

3. ATP phosphoribosyltransferase, EC 2.4.2.17
   ATP + 5-Phospho-alpha-D-ribose-1-diphosphate → Diphosphate + 1-5-Phosphoribosyl-ATP  (cytoplasm)
   Genes: Mbar_A1312

4. phosphoribosyl ATP pyrophosphatase, EC 3.6.1.31
   H2O + 1-5-Phosphoribosyl-ATP → H + Diphosphate + 1-5-Phosphoribosyl-AMP  (cytoplasm)
   Genes: Mbar_A2166

5. phosphoribosyl AMP cyclohydrolase, EC 3.5.4.19
   H2O + 1-5-Phosphoribosyl-AMP → 1-5-Phosphoribosyl-5-5-phosphoribosylamino-methylideneaminoimidazole-4-carboxamide  (cytoplasm)
   Genes: Mbar_A3654

6. 1 5 phosphoribosyl 5 5 phosphoribosylamino methylideneamino imidazole 4 carboxamide isomerase irreversible
   1-5-Phosphoribosyl-5-5-phosphoribosylamino-methylideneaminoimidazole-4-carboxamide → 5-5-phospho-1-deoxyribulos-1-ylamino-methylideneamino-1-5-phosphoribosyl-imidazole-4-carboxamide  (cytoplasm)
   Genes: Mbar_A1100 or Mbar_A1311

7. Imidazole glycerol 3 phosphate synthase, EC 2.4.2.-, 4.1.3.-, 4.3.2.
   L-Glutamine + 5-5-phospho-1-deoxyribulos-1-ylamino-methylideneamino-1-5-phosphoribosyl-imidazole-4-carboxamide → 5-Amino-1-5-Phospho-D-ribosyl-imidazole-4-carboxamide + D-erythro-1-Imidazol-4-yl-glycerol-3-phosphate + L-Glutamate + H  (cytoplasm)
   Genes: Mbar_A1514 and Mbar_A3476

8. imidazoleglycerol phosphate dehydratase, EC 4.2.1.19
   D-erythro-1-Imidazol-4-yl-glycerol-3-phosphate → H2O + 3-Imidazol-4-yl-2-oxopropyl-phosphate  (cytoplasm)
   Genes: Mbar_A1310

9. histidinol phosphate transaminase, EC 2.6.1.9
   L-Glutamate + 3-Imidazol-4-yl-2-oxopropyl-phosphate → 2-Oxoglutarate + L-Histidinol-phosphate  (cytoplasm)
   Genes: Mbar_A0872

10. histidinol phosphatase, EC 3.1.3.15
   H2O + L-Histidinol-phosphate → L-Histidinol + Phosphate  (cytoplasm)
   Genes: Mbar_A1310

11. histidinol dehydrogenase, EC 1.1.1.23
   H2O + L-Histidinol + 2 Nicotinamide-adenine-dinucleotide → 3 H + L-Histidine + 2 Nicotinamide-adenine-dinucleotide--reduced  (cytoplasm)
   Genes: Mbar_A3507